1241616.6 (emmamglass/PATHGENN): Arginine and proline metabolism
Organism: Staphylococcus aureus subsp. aureus DSM 20231
33 reactions and 42 genes.
The model file names no subsystems; reactions are grouped by the subsystem or pathway that their identifiers have in BiGG, VMH, KEGG or MetaCyc, so a group may be only a fragment of its pathway.
Gene identifiers with a prefix, such as sfa:Sfla_2548, appear to be sequence matches in KEGG and can belong to other species.

reaction | equation | compartment | EC | gene rule | PMID
rxn02090_c: Creatinine iminohydrolase | Creatinine + H2O + H+ <-> N-Methylhydantoin + NH3 | cytosol | 3.5.4.1, 3.5.4.21 | sfa:Sfla_2548 | -
rxn32253_c: L-erythro-4-Hydroxyglutamate:2-oxoglutarate aminotransferase | (2S,4R)-2-amino-4-hydroxypentanedioate + 2-Oxoglutarate <-> (2R)-2-hydroxy-4-oxopentanedioate + L-Glutamate | cytosol | 2.6.1.1, 2.6.1.23 | tphg:FUT81_09625 | -
rxn33610_c: Amino-Acid N-Acetyltransferase | Acetyl-CoA + L-Glutamate -> CoA + N-Acetyl-L-glutamate + H+ | cytosol | 2.3.1.1 | haz:A9404_04690 or ade:Adeh_1022 or rhoz:GXP67_11135 or sam:MW0157 or psuu:Psuf_024680 | -
rxn30332_c: ACETYLGLUTKIN-RXN | ATP + N-Acetyl-L-glutamate <-> n-acetylglutamyl-phosphate + ADP | cytosol | 2.7.2.8 | sau:SA0176 | -
rxn30339_c: N-Acetyl-G-Glutamyl-Phosphate Reductase, Irreversible, Mitochondrial | NADPH + H+ + n-acetylglutamyl-phosphate <-> 2-Acetamido-5-oxopentanoate + NADP + Phosphate | cytosol | 1.2.1.38 | sas:SAS0159 | -
rxn38121_c: 2-N-acetyl-L-ornithine:L-glutamate N-acetyltransferase | N-Acetylornithine + L-Glutamate <-> Ornithine + N-Acetyl-L-glutamate | cytosol | 2.3.1.35 | sam:MW0157 | -
rxn33315_c: L-Ornithine:2-oxo-acid aminotransferase | Ornithine + 2-Oxoglutarate <-> L-Glutamate5-semialdehyde + L-Glutamate | cytosol | 2.6.1.13 | sam:MW0159 or sau:SA0818 | -
rxn33820_c: L-Glutamate 5-semialdehyde:NAD+ oxidoreductase | H2O + NAD + L-Glutamate5-semialdehyde <-> NADH + L-Glutamate + 2 H+ | cytosol | 1.2.1.88, 1.5.1.12 | sau:SA2341 or let:O77CONTIG1_03057 | -
rxn28051_c: Carbamoyl-phosphate:L-ornithine carbamoyltransferase | Ornithine + Carbamoylphosphate -> Citrulline + Phosphate + H+ | cytosol | 2.1.3.3 | sac:SACOL1181 or sam:MW2555 | -
rxn14091_c: N-(omega)-Hydroxyarginine,NADPH:oxygen oxidoreductase(nitric-oxide-forming) | 2 N-(omega)-Hydroxyarginine + NADPH + 2 O2 <-> 2 H2O + NADP + H+ + 2 Citrulline + 2 NO | cytosol | 1.14.13.165, 1.14.13.39 | toq:HCG51_05865 | -
rxn00471_c: L-Ornithine Ammonia-Lyase (Cyclizing; L-Proline-Forming) | Ornithine -> L-Proline + NH3 | cytosol | 4.3.1.12 | car:cauri_1343 | -
rxn00933_c: Proline Racemase | L-Proline -> D-Proline | cytosol | 5.1.1.4 | hdi:HDIA_0807 | -
rxn38909_c: 1-pyrroline-5-carboxylate reductase | NADP + L-Proline <-> 1-Pyrroline-5-carboxylate + NADPH + 2 H+ | cytosol | 1.5.1.2 | fpla:A4U99_07255 or aka:TKWG_11425 or sar:SAR1579 | -
rxn38910_c: 1-pyrroline-5-carboxylate reductase | NAD + L-Proline <-> NADH + 2 H+ + 1-Pyrroline-5-carboxylate | cytosol | 1.5.1.2 | fpla:A4U99_07255 or aka:TKWG_11425 or sar:SAR1579 | -
rxn31988_c: ARGINASE-RXN | H2O + L-Arginine <-> Ornithine + Urea | cytosol | 3.5.3.1 | sau:SA1968 | -
rxn35318_c: Urea:carbon-dioxide ligase (ADP-forming) | ATP + Urea + H2CO3 <-> ADP + Phosphate + H+ + Allophanate | cytosol | 6.3.4.6 | thw:BMG03_12635 | -
rxn00002_c: Urea-1-carboxylate amidohydrolase | Allophanate + H2O + 3 H+ -> 2 CO2 + 2 NH3 | cytosol | 3.5.1.54 | psb:Psyr_2720 or rle:pRL100433 or ndp:E2C04_14660 or acb:A1S_1269 | -
rxn00855_c: Acetyl-Coa:Putrescine N-Acetyltransferase | Putrescine + Acetyl-CoA -> N-Acetylputrescine + CoA + H+ | cytosol | 2.3.1.57 | bamn:BASU_0552 or osi:DLJ48_06215 or bcu:BCAH820_3210 or tkr:C7K43_06980 | -
rxn30397_c: HPROa | trans-4-Hydroxy-L-proline + NAD <-> 3-Hydroxy-L-1-pyrroline-5-carboxylate + NADH + 2 H+ | cytosol | 1.5.1.2 | fpla:A4U99_07255 or aka:TKWG_11425 or sar:SAR1579 | -
rxn30398_c: L-hydroxyproline dehydrogenase (NADP) | NADP + trans-4-Hydroxy-L-proline <-> NADPH + 2 H+ + 3-Hydroxy-L-1-pyrroline-5-carboxylate | cytosol | 1.5.1.2 | fpla:A4U99_07255 or aka:TKWG_11425 or sar:SAR1579 | -
rxn33696_c: N4-Acetylaminobutanal:NAD+ oxidoreductase | N4-Acetylaminobutanal + H2O + NAD <-> 4-Acetamidobutanoate + NADH + 2 H+ | cytosol | 1.2.1.3 | sau:SA1924 or sac:SACOL0154 or sam:MW1861 | -
rxn33132_c: 4-Aminobutyraldehyde:NAD+ oxidoreductase | 4-Aminobutanal + H2O + NADP <-> GABA + NADPH + 2 H+ | cytosol | 1.2.1.3 | sau:SA1924 or sac:SACOL0154 or sam:MW1861 | -
rxn30209_c: 1-pyrroline dehydrogenase | H2O + NAD + 4-Aminobutanal <-> NADH + 2 H+ + GABA | cytosol | 1.2.1.-, 1.2.1.19, 1.2.1.3 | sau:SA1924 or sac:SACOL0154 or sam:MW1861 | -
rxn14058_c: L-Arginine,NADPH:oxygen oxidoreductase (nitric-oxide-forming) | 2 L-Arginine + 3 NADPH + 4 O2 + H+ -> 2 NO + 4 H2O + 3 NADP + 2 Citrulline | cytosol | 1.14.13.39 | toq:HCG51_05865 | -
rxn00400_c: L-Arginine,Nadph:Oxygen Oxidoreductase (N-(Omega)-Hydroxyarginine-Forming) | NADPH + O2 + L-Arginine + H+ -> H2O + NADP + N-(omega)-Hydroxyarginine | cytosol | 1.14.13.39 | toq:HCG51_05865 | -
rxn38142_c: 4-Guanidinobutanamide amidohydrolase | 4-Guanidinobutanamide + H2O -> 4-Guanidinobutanoate + NH3 | cytosol | 3.5.1.4 | vei:Veis_0353 or lagg:B0E33_10030 | -
rxn33448_c: ARGININE-DEIMINASE-RXN | H2O + L-Arginine -> NH3 + Citrulline | cytosol | 3.5.3.6 | sam:MW2556 | -
rxn00396_c: Atp:L-Arginine Nomega-Phosphotransferase | ATP + L-Arginine <-> Phosphoarginine + ADP + H+ | cytosol | 2.7.3.3 | alp:LPB137_00180 | -
rxn03426_c: D-Aspartate:2-oxoglutarate aminotransferase | D-Aspartate + 4-Hydroxy-2-oxoglutarate <-> Oxaloacetate + 4-Hydroxy-L-glutamate | cytosol | 2.6.1.21 | sac:SACOL1800 | -
rxn03424_c: L-erythro-4-Hydroxyglutamate:NAD+ oxidoreductase | 4-Hydroxy-L-glutamate + NADH + 2 H+ <-> L-4-Hydroxyglutamatesemialdehyde + H2O + NAD | cytosol | 1.5.1.12, 1.5.99.8 | sau:SA2341 or let:O77CONTIG1_03057 | -
rxn35371_c: ARGDC | L-Arginine + H+ <-> Agmatine + CO2 | cytosol | 4.1.1.19 | spor:SporoP33_09465 | -
rxn05124_c: rxn05124 | gamma-L-Glutamylputrescine + H2O + O2 -> gamma-glutamyl-gamma-butyraldehyde + NH3 + H2O2 | cytosol | 1.4.3.-, 1.4.3.M3 | bac:BamMC406_5161 | -
rxn01374_c: Creatinine amidohydrolase | Creatinine + H2O <-> Creatine | cytosol | 3.5.2.10 | crs:FQB35_12790 | -

Genes: haz:A9404_04690, ade:Adeh_1022, rhoz:GXP67_11135, sam:MW0157, psuu:Psuf_024680, hdi:HDIA_0807, sfa:Sfla_2548, tphg:FUT81_09625, bamn:BASU_0552, osi:DLJ48_06215, bcu:BCAH820_3210, tkr:C7K43_06980, fpla:A4U99_07255, aka:TKWG_11425, sar:SAR1579, sau:SA1924, sac:SACOL0154, sam:MW1861, sam:MW0159, sau:SA0818, sac:SACOL1181, sam:MW2555, psb:Psyr_2720, rle:pRL100433, ndp:E2C04_14660, acb:A1S_1269, thw:BMG03_12635, toq:HCG51_05865, vei:Veis_0353, lagg:B0E33_10030, car:cauri_1343, sam:MW2556, sau:SA1968, sau:SA0176, alp:LPB137_00180, sau:SA2341, let:O77CONTIG1_03057, sac:SACOL1800, spor:SporoP33_09465, bac:BamMC406_5161, sas:SAS0159, crs:FQB35_12790